Cysteine Metabolism in Saccharomyces cerevisiae S288C
Subsystem of S. cerevisiae iND750 (Midnighter/pyorganism), a genome-scale metabolic model of Saccharomyces cerevisiae S288C. It holds 9 reactions and 9 genes.

reaction | equation | compartment | EC | gene rule | PMID
sulfate adenylyltransferase | ATP + H+ + Sulfate -> Adenosine 5'-phosphosulfate + Diphosphate | cytosol | 2.7.7.4 | MET3 [YJR010W] | -
adenylyl-sulfate kinase | Adenosine 5'-phosphosulfate + ATP -> ADP + H+ + 3'-Phosphoadenylyl sulfate | cytosol | 2.7.1.25 | MET14 [YKL001C] | -
phosphoadenylyl-sulfate reductase (thioredoxin) | 3'-Phosphoadenylyl sulfate + Reduced thioredoxin -> 2 H+ + Adenosine 3',5'-bisphosphate + Sulfite + Oxidized thioredoxin | cytosol | 1.8.4.8 | MET16 [YPR167C] | -
_3',5'-bisphosphate nucleotidase | H2O + Adenosine 3',5'-bisphosphate -> AMP + Phosphate | cytosol | 3.1.3.7 | MET22 [YOL064C] | -
sulfite reductase (NADPH2) | 3 H2O + Hydrogen sulfide + 3 NADP+ <-> 5 H+ + 3 NADPH + Sulfite | cytosol | 1.8.2.2 | (MET5 [YJR137C]) or (MET10 [YFR030W]) | -
sulfate adenylyltransferase (ADP) | ADP + H+ + Sulfate <-> Adenosine 5'-phosphosulfate + Phosphate | cytosol | 2.7.7.5 | APA1 [YCL050C] | -
serine O-acetyltransferase, irreversible | Acetyl-CoA + L-Serine -> O-Acetyl-L-serine + CoA | cytosol | 2.3.1.30 | - | -
cysteine synthase | O-Acetyl-L-serine + Hydrogen sulfide -> Acetate + L-Cysteine + H+ | cytosol | 2.5.1.47, 2.5.1.65 | MCY1 [YGR012W] | -
Cysteinyl-tRNA synthetase | ATP + L-Cysteine + tRNA(Cys) -> AMP + L-Cysteinyl-tRNA(Cys) + Diphosphate | cytosol | 6.1.1.16 | CRS1 [YNL247W] | -